Cardiolipin Biosynthesis CL(12:0/a-13:0/15:0/18:0) (SMP0191684)

Organism: Homo sapiens
Category: Metabolite Pathway / Metabolic

Summary
Cardiolipin (CL) is an important component of the inner mitochondrial membrane where it constitutes about 20% of the total lipid composition. It is essential for the optimal function of numerous enzymes that are involved in mitochondrial energy metabolism (Wikipedia). Cardiolipin biosynthesis occurs mainly in the mitochondria, but there also exists an alternative synthesis route for CDP-diacylglycerol that takes place in the endoplasmic reticulum. This second route may supplement this pathway. All membrane-localized enzymes are coloured dark green in the image. First, dihydroxyacetone phosphate (or glycerone phosphate) from glycolysis is used by the cytosolic enzyme glycerol-3-phosphate dehydrogenase [NAD(+)] to synthesize sn-glycerol 3-phosphate. Second, the mitochondrial outer membrane enzyme glycerol-3-phosphate acyltransferase esterifies an acyl-group to the sn-1 position of sn-glycerol 3-phosphate to form 1-acyl-sn-glycerol 3-phosphate (lysophosphatidic acid or LPA). Third, the enzyme 1-acyl-sn-glycerol-3-phosphate acyltransferase converts LPA into phosphatidic acid (PA or 1,2-diacyl-sn-glycerol 3-phosphate) by esterifying an acyl-group to the sn-2 position of the glycerol backbone. PA is then transferred to the inner mitochondrial membrane to continue cardiolipin synthesis. Fourth, magnesium-dependent phosphatidate cytidylyltransferase catalyzes the conversion of PA into CDP-diacylglycerol. Fifth, CDP-diacylglycerol--glycerol-3-phosphate 3-phosphatidyltransferase synthesizes phosphatidylglycerophosphate (PGP). Sixth, phosphatidylglycerophosphatase and protein-tyrosine phosphatase dephosphorylates PGP to form phosphatidylglycerol (PG). Last, cardiolipin synthase catalyzes the synthesis of cardiolipin by transferring a phosphatidyl group from a second CDP-diacylglycerol to PG. It requires a divalent metal cation cofactor.

Reactions among these elements
1. Dihydroxyacetone phosphate + NADH => Glycerol 3-phosphate + NAD; enzyme: Glycerol-3-phosphate dehydrogenase [NAD(+)], cytoplasmic (GPD1)
2. Lauroyl-CoA + Glycerol 3-phosphate => Coenzyme A + LysoPA(12:0/0:0); enzyme: Glycerol-3-phosphate acyltransferase (GPAM), glycerol-3-phosphate acyltransferase

Proteins
Glycerol-3-phosphate dehydrogenase [NAD(+)], cytoplasmic (GPD1, P21695); 1-Acyl-sn-glycerol-3-phosphate acyltransferase epsilon (AGPAT5, Q9NUQ2); Phosphatidate cytidylyltransferase 2 (CDS2, O95674); CDP-diacylglycerol--glycerol-3-phosphate 3-phosphatidyltransferase, mitochondrial (PGS1, Q32NB8); Phosphatidylglycerophosphatase and protein-tyrosine phosphatase 1 (PTPMT1, Q8WUK0); Cardiolipin synthase (CRLS1, Q9UJA2); Glycerol-3-phosphate acyltransferase

Genes in the diagram
GPAM

Metabolites
Anteisotridecanoyl-CoA; CDP-DG(15:0/18:0); Coenzyme A; Cytidine monophosphate; Cytidine triphosphate; Dihydroxyacetone phosphate; Glycerol 3-phosphate; Hydrogen Ion; Lauroyl-CoA; LysoPA(12:0/0:0); NAD; NADH; PG(16:0/16:0); Phosphate; Pyrophosphate; Water

References
PMID 16678169, PMID 21173190, PMID 22409430, PMID 18238778, PMID 24549054, PMID 7772607, PMID 14702039, PMID 17974005